Tyrosine metabolism in Streptococcus pneumoniae 5787 06
Subsystem of AGORA2 Streptococcus pneumoniae 5787 06, a genome-scale metabolic model of Streptococcus pneumoniae 5787 06, version 2.01. It holds 3 reactions and 4 genes.

- NAD+ + Prephenate -> 3-(4-hydroxyphenyl)pyruvate + CO2 + NADH in the cytosol. prephenate dehydrogenase (EC 1.3.1.12), encoded by 760866.3.1302_15.peg.
- 2-Oxoglutarate + L-tyrosine <-> 3-(4-hydroxyphenyl)pyruvate + L-glutamate in the cytosol. Tyrosine Transaminase (EC 2.6.1.1, 2.6.1.5, 2.6.1.57, 2.6.1.9), encoded by 760866.3.1472_21.peg or 760866.3.48_18.peg.
- NADP+ + Prephenate -> 3-(4-hydroxyphenyl)pyruvate + CO2 + NADPH in the cytosol. PrephenateNADP+ oxidoreductase(decarboxylating) (EC 1.3.1.13), encoded by SPAR125_RS09450.

Genes: 760866.3.1302_15.peg, SPAR125_RS09450, 760866.3.1472_21.peg, 760866.3.48_18.peg